One subsystem of 143387.63 (emmamglass/PATHGENN), a genome-scale metabolic model of Fusobacterium necrophorum subsp. funduliforme: 43 reactions.
The model file names no subsystems; reactions are grouped by the subsystem or pathway that their identifiers have in BiGG, VMH, KEGG or MetaCyc, so a group may be only a fragment of its pathway.

- H2O [extracellular] + L-Tyrosine [extracellular] + ATP [cytosol] → ADP [cytosol] + Phosphate [cytosol] + H+ [cytosol] + L-Tyrosine [cytosol]. ATP phosphohydrolase (polar-amino-acid-importing) (EC 3.6.3.21), no gene assigned.
- Mn2+ [extracellular] + H2O [extracellular] + ATP [cytosol] ⇌ Mn2+ [cytosol] + ADP [cytosol] + Phosphate [cytosol] + H+ [cytosol]. Abc-Type Manganese Permease Complex (EC 3.6.3.35, 3.A.1.15.-, 7.2.2.c), no gene assigned.
- Co2+ [extracellular] + H2O [extracellular] + ATP [cytosol] ⇌ ADP [cytosol] + Phosphate [cytosol] + H+ [cytosol] + Co2+ [cytosol]. Cobalt (Co+2) ABC transporter (periplasm), no gene assigned.
- Riboflavin [extracellular] ⇌ Riboflavin [cytosol]. Riboflavin permease, no gene assigned.
- Ca2+ [extracellular] + H2O [extracellular] + ATP [cytosol] ⇌ Ca2+ [cytosol] + ADP [cytosol] + Phosphate [cytosol] + H+ [cytosol]. calcium efflux  via ABC system (EC 3.6.3.-, 3.6.3.8, 7.2.2.h), no gene assigned.
- Phosphate [extracellular] + H2O [extracellular] + ATP [cytosol] → ADP [cytosol] + 2 Phosphate [cytosol] + H+ [cytosol]. phosphate transport via ABC system (uptake, periplasm) (EC 3.6.3.27, 3.A.1.7.-, 7.3.2.1), no gene assigned.
- Menaquinol 8 [extracellular] + Trithionate [extracellular] ⇌ Menaquinone 8 [cytosol] + Sulfite [cytosol] + H2S2O3 [cytosol]. Trithionate Reductase, no gene assigned.
- D-Fructose [extracellular] + Phosphoenolpyruvate [cytosol] → Pyruvate [cytosol] + D-fructose-6-phosphate [cytosol]. Fructose transport via PEP:Pyr PTS (f6p generating) (periplasm), no gene assigned.
- Oxaloacetate [extracellular] + H+ [extracellular] + 2 Na+ [extracellular] ⇌ CO2 [cytosol] + Pyruvate [cytosol] + 2 Na+ [cytosol]. Oxaloacetate Decarboxylase (na pump), no gene assigned.
- 14 H+ [extracellular] + 3 ADP [cytosol] + 3 Phosphate [extracellular] ⇌ 3 H2O [cytosol] + 3 ATP [cytosol] + 11 H+ [cytosol]. Light_rxn_2, no gene assigned.
- Thyminose [extracellular] + H2O [extracellular] + ATP [cytosol] → ADP [cytosol] + Phosphate [cytosol] + H+ [cytosol] + Thyminose [cytosol]. Monosaccharide-Transporting Atpase (EC 3.6.3.17), no gene assigned.
- L-Valine [extracellular] + H2O [extracellular] + ATP [cytosol] → L-Valine [cytosol] + ADP [cytosol] + Phosphate [cytosol] + H+ [cytosol]. Nonpolar-Amino-Acid-Transporting Atpase (EC 3.6.3.22), no gene assigned.
- 2 L-Leucine [extracellular] + 2 H+ [extracellular] ⇌ 2 L-Leucine [cytosol] + 2 H+ [cytosol]. Cotransport of L-leucine and H+, no gene assigned.
- Citrulline [extracellular] ⇌ Citrulline [cytosol]. TRANS-RXN-227.cm, no gene assigned.
- 2 L-Alanine [extracellular] + 2 H+ [extracellular] ⇌ 2 L-Alanine [cytosol] + 2 H+ [cytosol]. Cotransport of L-alanine and H+, no gene assigned.
- 2 Cl- [extracellular] + H+ [extracellular] ⇌ H+ [cytosol] + 2 Cl- [cytosol]. Chloride/Proton Antiport, no gene assigned.
- 2 NADPH [cytosol] + O2 [cytosol] + 14 H+ [cytosol] → 2 H2O [extracellular] + 2 NADP [cytosol] + 12 H+ [extracellular]. Light_rxn_1, no gene assigned.
- 2 L-Phenylalanine [extracellular] + 2 H+ [extracellular] ⇌ 2 L-Phenylalanine [cytosol] + 2 H+ [cytosol]. Cotransport of L-phenylalanine and H+, no gene assigned.
- Cytidine [extracellular] ⇌ Cytidine [cytosol]. Trans-Rxnavi-26458.Ce.Brachyexp.Cytidine_Cytidine, no gene assigned.
- Folate [extracellular] ⇌ Folate [cytosol]. Folate Transport (Plasma Membrane), no gene assigned.
- BIOT [extracellular] + H2O [extracellular] + ATP [cytosol] → ADP [cytosol] + Phosphate [cytosol] + H+ [cytosol] + BIOT [cytosol]. Biotin ABC transporter, no gene assigned.
- Adenosine [extracellular] ⇌ Adenosine [cytosol]. adenosine transport via diffusion (extracellular to periplasm), no gene assigned.
- Deoxycytidine [extracellular] ⇌ Deoxycytidine [cytosol]. deoxycytidine transport via diffusion (extracellular to periplasm), no gene assigned.
- H+ [extracellular] + Nitrite [extracellular] + 3 Menaquinol 8 [extracellular] → 2 H2O [cytosol] + NH3 [cytosol] + 3 Menaquinone 8 [cytosol]. nitrite Reductase (Menaquinole-8, periplasm), no gene assigned.
- L-Proline [extracellular] + H2O [extracellular] + ATP [cytosol] → ADP [cytosol] + Phosphate [cytosol] + H+ [cytosol] + L-Proline [cytosol]. Nonpolar-Amino-Acid-Transporting Atpase (EC 3.6.3.22), no gene assigned.
- H2O [extracellular] + ATP [cytosol] + L-Tryptophan [extracellular] → ADP [cytosol] + Phosphate [cytosol] + L-Tryptophan [cytosol] + H+ [cytosol]. Nonpolar-Amino-Acid-Transporting Atpase (EC 3.6.3.22), no gene assigned.
- 2 L-Methionine [extracellular] + 2 H+ [extracellular] ⇌ 2 L-Methionine [cytosol] + 2 H+ [cytosol]. Cotransport of L-methionine and H+, no gene assigned.
- Pyridoxol [extracellular] ⇌ Pyridoxol [cytosol]. Vitamin B6 Transport (Plasma Membrane), no gene assigned.
- Nicotinamide [extracellular] ⇌ Nicotinamide [cytosol]. Nicotinamide Transport, no gene assigned.
- 2 L-Cysteine [extracellular] + 2 H+ [extracellular] ⇌ 2 H+ [cytosol] + 2 L-Cysteine [cytosol]. Cotransport of L-cysteine and H+, no gene assigned.
- H2O [extracellular] + ATP [cytosol] + Mg [extracellular] → ADP [cytosol] + Phosphate [cytosol] + H+ [cytosol] + Mg [cytosol]. Mg2+-Importing Atpase (EC 3.6.3.2, 7.2.2.m), no gene assigned.
- Thiamin [extracellular] + H2O [extracellular] + ATP [cytosol] → ADP [cytosol] + Phosphate [cytosol] + H+ [cytosol] + Thiamin [cytosol]. Thiamine Transport Via Abc System (EC 7.6.2.p), no gene assigned.
- 2 H+ [extracellular] + 2 L-Histidine [extracellular] ⇌ 2 H+ [cytosol] + 2 L-Histidine [cytosol]. Cotransport of L-histidine and H+, no gene assigned.
- Oxaloacetate [extracellular] + H+ [extracellular] + Citrate [extracellular] ⇌ Oxaloacetate [cytosol] + H+ [cytosol] + Citrate [cytosol]. JM_Cre_733, no gene assigned.
- L-Glutamate [extracellular] + L-Aspartate [extracellular] ⇌ L-Glutamate [cytosol] + L-Aspartate [cytosol]. aspartate-glutamate peroxisomal shuttle, no gene assigned.
- H+ [extracellular] + L-Asparagine [extracellular] ⇌ H+ [cytosol] + L-Asparagine [cytosol]. Trans-Rxnbwi-115637.Ce.Maizeexp.Asn_Asn, no gene assigned.
- L-Isoleucine [extracellular] + H2O [extracellular] + ATP [cytosol] → ADP [cytosol] + Phosphate [cytosol] + H+ [cytosol] + L-Isoleucine [cytosol]. Nonpolar-Amino-Acid-Transporting Atpase (EC 3.6.3.22), no gene assigned.
- 2 L-Serine [extracellular] + 2 H+ [extracellular] ⇌ 2 L-Serine [cytosol] + 2 H+ [cytosol]. Cotransport of L-serine and H+, no gene assigned.
- L-Lysine [extracellular] + H+ [extracellular] ⇌ L-Lysine [cytosol] + H+ [cytosol]. L-Lysine Transport Out Via Proton Antiport Reversible, no gene assigned.
- 2 Glycine [extracellular] + 2 H+ [extracellular] ⇌ 2 Glycine [cytosol] + 2 H+ [cytosol]. Cotransport of L-glycine and H+, no gene assigned.
- L-Threonine [extracellular] + H2O [extracellular] + ATP [cytosol] → ADP [cytosol] + Phosphate [cytosol] + H+ [cytosol] + L-Threonine [cytosol]. Atp Phosphohydrolase (Polar-Amino-Acid-Importing) (EC 3.6.3.21), no gene assigned.
- D-Glucose [extracellular] ⇌ D-Glucose [cytosol]. glucose transport via diffusion (extracellular to periplasm), no gene assigned.
- L-Arginine [extracellular] + L-Glutamine [extracellular] ⇌ L-Arginine [cytosol] + L-Glutamine [cytosol]. sodium independent glutamine/arginine exchange, no gene assigned.

Subsystem: Transport